Flavonoid, isoflavonoid, and polyphenol metabolism in Salmonella enterica subsp enterica serovar Montevideo str 4441 H
Subsystem of AGORA2 Salmonella enterica subsp enterica serovar Montevideo str 4441 H, a genome-scale metabolic model of Salmonella enterica subsp enterica serovar Montevideo str 4441 H, version 2.01. It holds 21 reactions and 20 genes.

1. S-Adenosyl-L-methionine:zymosterol C-methyltransferase
   S-Adenosyl-L-methionine + zymosterol <-> S-Adenosyl-L-homocysteine + Fecosterol + H+  (cytosol)
   Genes: WP_000816247.1 or SEEM41H_RS06975

2. S-Adenosyl-L-methionine: Cycloartenol Methyltransferase
   S-Adenosyl-L-methionine + Cycloartenol <-> 24-Methylenecycloartanol + S-Adenosyl-L-homocysteine + H+  (cytosol)
   Genes: SEEM41H_RS06975 or WP_000816247.1

3. S-Adenosyl-L-methionine:cytochrome-c-L-lysine N6-methyltransferase
   Protein N6,N6-dimethyl-L-lysine + S-Adenosyl-L-methionine <-> Protein N6,N6,N6-trimethyl-L-lysine + S-Adenosyl-L-homocysteine  (cytosol)
   Genes: SEEM41H_RS02805

4. S-Adenosyl-L-methionine:calmodulin-L-lysine N6-methyltransferase
   S-Adenosyl-L-methionine + Calmodulin L-lysine <-> S-Adenosyl-L-homocysteine + Calmodulin N6-methyl-L-lysine + H+  (cytosol)
   Genes: SEEM41H_RS02805

5. S-adenosyl-L-methionine:16-methoxy-2,3-dihydro-3-hydroxytabersonine N-methyltransferase
   16-Methoxy-2,3-dihydro-3-hydroxytabersonine + S-Adenosyl-L-methionine <-> S-Adenosyl-L-homocysteine + Deacetoxyvindoline + H+  (cytosol)
   Genes: SEEM41H_RS19160 or WP_000043005.1

6. S-Adenosyl-L-methionine:5,7,4-trihydroxyflavone 4-O-methyltransferase
   S-Adenosyl-L-methionine + Apigenin <-> Acacetin + S-Adenosyl-L-homocysteine + H+  (cytosol)
   Genes: SEEM41H_RS15595 or WP_000098881.1

7. hydroxycinnamoyl-CoA:anthocyanidin 3,5-diglucoside 5-O-glucoside-6-O-hydroxycinnamoyltransferase
   Caffeoyl-CoA + Pelargonidin 3,5-di-beta-D-glucoside <-> CoA + H+ + Pelargonidin 3-glucoside 5-caffeoylglucoside  (cytosol)
   Genes: SEEM41H_RS03645

8. hydroxycinnamoyl-CoA:anthocyanidin 3,5-diglucoside 5-O-glucoside-6-O-hydroxycinnamoyltransferase
   Caffeoyl-CoA + Delphinidin 3,5-diglucoside <-> CoA + Delphinidin 3-glucoside 5-caffoyl-glucoside + H+  (cytosol)
   Genes: SEEM41H_RS03645

9. hydroxycinnamoyl-CoA:anthocyanidin 3,5-diglucoside 5-O-glucoside-6-O-hydroxycinnamoyltransferase
   4-coumaroyl-CoA(4-) + Pelargonidin 3,5-di-beta-D-glucoside <-> Pelargonidin 3-O-beta-D-glucoside 5-O-(6-coumaroyl-beta-D-glucoside) + CoA  (cytosol)
   Genes: SEEM41H_RS03645

10. hydroxycinnamoyl-CoA:anthocyanidin 3,5-diglucoside 5-O-glucoside-6-O-hydroxycinnamoyltransferase
   4-coumaroyl-CoA(4-) + Delphinidin 3,5-diglucoside <-> Delphinidin 3-O-beta-D-glucoside 5-O-(6-coumaroyl-beta-D-glucoside) + CoA  (cytosol)
   Genes: SEEM41H_RS03645

11. hydroxycinnamoyl-CoA:anthocyanidin 3,5-diglucoside 5-O-glucoside-6-O-hydroxycinnamoyltransferase
   Caffeoyl-CoA + Cyanin <-> Cyanidin 3-glucoside 5-caffeoylglucoside + CoA + H+  (cytosol)
   Genes: SEEM41H_RS03645

12. hydroxycinnamoyl-CoA:anthocyanidin 3,5-diglucoside 5-O-glucoside-6-O-hydroxycinnamoyltransferase
   4-coumaroyl-CoA(4-) + Cyanin <-> Cyanidin 3-O-beta-D-glucoside 5-O-(6-coumaroyl-beta-D-glucoside) + CoA  (cytosol)
   Genes: SEEM41H_RS03645

13. Kievitone-hydrate hydro-lyase
   Kievitone hydrate <-> H2O + Kievitone  (cytosol)
   Genes: SEEM41H_RS10475

14. 4-Methylumbelliferyl-acetate acylhydrolase
   4-Methylumbelliferyl acetate + H2O <-> Acetate + H+ + Hymecromone  (cytosol)
   Genes: SEEM41H_RS21605 or WP_000801786.1

15. Malonyl-CoA:anthranilate N-malonyltransferase
   anthranilate + Malonyl-CoA <-> CoA + N-Malonylanthranilate  (cytosol)
   Genes: SEEM41H_RS19320 or WP_001186673.1

16. (R)-mandelate:NAD+ 2-oxidoreductase
   NAD+ + (R)-Mandelate <-> Benzoylformate + H+ + NADH  (cytosol)
   Genes: WP_001289141.1 or WP_000799940.1 or SEEM41H_RS07470

17. quercetin:oxygen 2,3-oxidoreductase (decyclizing)
   O2 + Quercetin <-> 2-Protocatechoylphloroglucinolcarboxylate + carbon monoxide  (cytosol)
   Genes: WP_000639789.1 or WP_000809969.1

18. (R)-(+)-Citronellal:NAD+ Oxidoreductase
   H2O + NAD+ + (R)-(+)-Citronellal <-> Citronellate + 2 H+ + NADH  (cytosol)
   Genes: WP_001289141.1 or WP_000799940.1 or SEEM41H_RS07470

19. (S)-(-)-Citronellal:NAD+ Oxidoreductase
   H2O + NAD+ + (S)-3,7-Dimethyloct-6-enal <-> Citronellate + 2 H+ + NADH  (cytosol)
   Genes: SEEM41H_RS07470 or WP_001289141.1 or WP_000799940.1

20. violaxanthin-neoxanthin isomerase (epoxide-opening)
   Violaxanthin <-> Neoxanthin  (cytosol)
   Genes: SEEM41H_RS18175 or SEEM41H_RS12690

21. violaxanthin-neoxanthin isomerase (epoxide-opening)
   9-cis-Neoxanthin <-> 9-cis-Violaxanthin  (cytosol)
   Genes: SEEM41H_RS18175 or SEEM41H_RS12690

Genes: WP_000816247.1, SEEM41H_RS06975, SEEM41H_RS02805, SEEM41H_RS03645, SEEM41H_RS10475, SEEM41H_RS21605, WP_000801786.1, SEEM41H_RS19320, WP_001186673.1, SEEM41H_RS19160, WP_000043005.1, WP_001289141.1, WP_000799940.1, SEEM41H_RS07470, WP_000639789.1, WP_000809969.1, SEEM41H_RS15595, WP_000098881.1, SEEM41H_RS18175, SEEM41H_RS12690